bsubtilis (hollowjellyfish0405/GEM-Analysis-gapseq-AlphaGEM-Zebrafish): 2-methylpropene degradation
Organism: an organism or community that the file does not name
21 reactions and 5 genes.

reaction | equation | compartment | EC | gene rule | PMID
Acetyl-CoA:acetyl-CoA C-acetyltransferase | 2 Acetyl-CoA <-> CoA + Acetoacetyl-CoA | cytosol | 2.3.1.16, 2.3.1.9 | sp_O32177_O32177 or sp_P45855_P45855 | -
(S)-3-Hydroxybutanoyl-CoA:NAD+ oxidoreductase | NAD + (S)-3-Hydroxybutyryl-CoA <-> H+ + NADH + Acetoacetyl-CoA | cytosol | 1.1.1.35 | sp_O32178_O32178 | -
butanoyl-CoA:acetyl-CoA C-butanoyltransferase | Acetyl-CoA + Butyryl-CoA <-> CoA + 3-Oxohexanoyl-CoA | cytosol | 2.3.1.9, 2.3.1.16 | (sp_O32177_O32177 and sp_P45855_P45855) or sp_O07618_O07618 | -
(S)-Hydroxyhexanoyl-CoA:NAD+ oxidoreductase | NAD + (S)-Hydroxyhexanoyl-CoA <-> H+ + NADH + 3-Oxohexanoyl-CoA | cytosol | 1.1.1.35 | sp_O32178_O32178 | -
(S)-3-Hydroxyhexadecanoyl-CoA:NAD+ oxidoreductase | NAD + (S)-3-Hydroxyhexadecanoyl-CoA <-> H+ + NADH + 3-Oxopalmitoyl-CoA | cytosol | 1.1.1.35 | sp_O32178_O32178 | -
(S)-3-Hydroxydodecanoyl-CoA:NAD+ oxidoreductase | NAD + (S)-3-Hydroxydodecanoyl-CoA <-> H+ + NADH + 3-Oxododecanoyl-CoA | cytosol | 1.1.1.35 | sp_O32178_O32178 | -
(S)-Hydroxydecanoyl-CoA:NAD+ oxidoreductase | NAD + (S)-Hydroxydecanoyl-CoA <-> H+ + NADH + 3-Oxodecanoyl-CoA | cytosol | 1.1.1.35 | sp_O32178_O32178 | -
(S)-Hydroxyoctanoyl-CoA:NAD+ oxidoreductase | NAD + (S)-Hydroxyoctanoyl-CoA <-> H+ + NADH + 3-Oxooctanoyl-CoA | cytosol | 1.1.1.35 | sp_O32178_O32178 | -
3alpha,7alpha,24-trihydroxy-5beta-cholestanoyl-CoA:NAD+ oxidoreductase | NAD + 3alpha,7alpha,24-Trihydroxy-5beta-cholestanoyl-CoA <-> H+ + NADH + 3alpha,7alpha-Dihydroxy-5beta-24-oxocholestanoyl-CoA | cytosol | 1.1.1.35 | sp_O32178_O32178 | -
3alpha,7alpha,12alpha,24-tetrahydroxy-5beta-cholestanoyl-CoA:NAD+ oxidoreductase | NAD + 3alpha,7alpha,12alpha,24-Tetrahydroxy-5beta-cholestanoyl-CoA <-> H+ + NADH + 3alpha,7alpha,12alpha-Trihydroxy-5beta-24-oxocholestanoyl-CoA | cytosol | 1.1.1.35 | sp_O32178_O32178 | -
3alpha,7alpha,12alpha,24-tetrahydroxy-5beta-cholestanoyl-CoA:NAD+ oxidoreductase | NAD + (24R,25R)-3alpha,7alpha,12alpha,24-Tetrahydroxy-5beta-cholestan-26- oyl-CoA <-> H+ + NADH + 3alpha,7alpha,12alpha-Trihydroxy-5beta-24-oxocholestanoyl-CoA | cytosol | 1.1.1.35 | sp_O32178_O32178 | -
(3S)-3-Hydroxyacyl-CoA:NAD+ oxidoreductase | NAD + (Hydroxymethylphenyl)succinyl-CoA <-> H+ + NADH + Benzoylsuccinyl-CoA | cytosol | 1.1.1.35 | sp_O32178_O32178 | -
(S)-3-hydroxyacyl-CoA:NAD+ oxidoreductase | H+ + NADH + 3-Oxoadipyl-CoA -> NAD + (3S)-3-Hydroxyadipyl-CoA | cytosol | 1.1.1.35 | sp_O32178_O32178 or sp_P45856_P45856 | -
(3S)-3-Hydroxyacyl-CoA:NAD+ oxidoreductase | NAD + (S)-3-Hydroxyacyl-CoA <-> H+ + NADH + 3-Oxoacyl-CoA | cytosol | 1.1.1.35 | sp_O32178_O32178 | -
(S)-3-Hydroxytetradecanoyl-CoA:NAD+ oxidoreductase | H+ + NADH + 3-Oxotetradecanoyl-CoA -> NAD + (S)-3-Hydroxytetradecanoyl-CoA | cytosol | 1.1.1.35 | sp_O32178_O32178 | -
rxn07680 | NAD + 3-Hydroxy-OPC8-CoA <-> H+ + NADH + 3-Oxo-OPC8-CoA | cytosol | 1.1.1.35 | sp_O32178_O32178 | -
rxn07684 | NAD + 3-Hydroxy-OPC6-CoA <-> H+ + NADH + 3-Oxo-OPC6-CoA | cytosol | 1.1.1.35 | sp_O32178_O32178 | -
rxn07688 | NAD + 3-Hydroxy-OPC4-CoA <-> H+ + NADH + 3-Oxo-OPC4-CoA | cytosol | 1.1.1.35 | sp_O32178_O32178 | -
3-hydroxy-5-methylhex-4-enoyl-CoA:NAD+ oxidoreductase | NAD + 3-Hydroxy-5-methylhex-4-enoyl-CoA <-> H+ + NADH + 5-Methyl-3-oxo-4-hexenoyl-CoA | cytosol | 1.1.1.35 | sp_O32178_O32178 | -
3-hydroxyacyl-CoA dehydrogenase (3-oxooctadecanoyl-CoA) | NAD + (S)-3-Hydroxyoctadecanoyl-CoA -> H+ + NADH + 3-Oxostearoyl-CoA | cytosol | 1.1.1.35 | sp_O32178_O32178 | -
3-Hydroxy-2-methylpropanoate:NAD+ oxidoreductase | NAD + (2R)-3-hydroxy-2-methylpropanoate <-> H+ + NADH + (2S)-2-methyl-3-oxopropanoate | cytosol | 1.1.1.35 | sp_O32178_O32178 | -

Genes: sp_O32177_O32177, sp_P45855_P45855, sp_O07618_O07618, sp_O32178_O32178, sp_P45856_P45856